Cell wall biosynthesis in Staphylococcus aureus M1216
Subsystem of AGORA2 Staphylococcus aureus M1216, a genome-scale metabolic model of Staphylococcus aureus M1216, version 2.01. It holds 74 reactions and 32 genes.

1. CDP-glycerol polyglycerophosphate glycerophosphotransferase
   N-Acetyl-beta-D-mannosaminyl-1,4-N-acetyl-D- glucosaminyldiphosphoundecaprenol + 45 CDPglycerol ⇌ 45 CMP + 45 H+ + Prenol-45n teichoic acid  (cytosol)
   Genes: unknown gene and U79_RS04685

2. D-alanine-polyphosphoribitol ligase
   45 D-alanine + 45 ATP + Prenol-45n teichoic acid → 45 AMP + 45 H2O + 45 Diphosphate + Prenol-45n teichoic acid-alanine substituted  (cytosol)
   Genes: U79_RS05655 and U79_RS05650 and U79_RS05665 and U79_RS05660

3. Teichoic acid D-alanine substituted export
   Peptidoglycan polymer (n-1 subunits) + Prenol-45n teichoic acid-alanine substituted ⇌ glycerol teichoic acid (n=45), linked, D-ala substituted + Undecaprenyl phosphate  (cytosol)
   Genes: (U79_RS04675 or U79_RS10570) and (U79_RS04680 or U79_RS10565)

4. UDP-N-acetylglucosamine:undecaprenylphosphate N-acetylglucosamine -1-phosphate transferase, EC 2.7.8.33
   UDP-N-acetyl-alpha-D-glucosamine(2-) + Undecaprenyl phosphate → UMP + Undecaprenyl diphospho N-acetyl-glucosamine  (cytosol)
   Genes: U79_RS05215

5. Minor teichoic acid synthesis (n=30)
   H2O + 30 UDP-N-acetyl-D-galactosamine(2-) + 30 UDPglucose ⇌ minor teichoic acid (acetylgalactosamine glucose phosphate, n=30) + 30 UDP + 30 UMP  (cytosol)

6. teichuronic acid n=45 unlinked GalNAc-GlcA repeated
   45 UDP-N-acetyl-D-galactosamine(2-) + 45 UDP-D-glucuronate ⇌ 45 H+ + teichuronic acid (GlcA + GalNac, 45 repeating unit) + 45 UDP + 45 UMP  (cytosol)
   Genes: unknown gene and U79_RS15020 and unknown genes

7. phospho-N-acetylmuramoyl-pentapeptide-transferase (gamma-glutamate), EC 2.7.8.13
   UDP-N-acetylmuramoyl-L-alanyl-gamma-D-glutamyl-L-lysyl-D-alanyl-D-alanine + Undecaprenyl phosphate → Undecaprenyl-diphospho-N-acetylmuramoyl-L-alanyl-gamma-D-glutamyl-L-lysyl-D-alanyl-D-alanine + UMP  (cytosol)
   Genes: U79_RS06865

8. UDP-N-acetylglucosamine-N-acetylmuramyl-(pentapeptide)pyrophosphoryl-undecaprenol N-acetylglucosamine transferase, EC 2.4.1.227
   Undecaprenyl-diphospho-N-acetylmuramoyl-L-alanyl-gamma-D-glutamyl-L-lysyl-D-alanyl-D-alanine + UDP-N-acetyl-alpha-D-glucosamine(2-) → H+ + Undecaprenyl-diphospho-N-acetylmuramoyl-(N-acetylglucosamine)-L-alanyl-gamma-D-glutamyl-L-lysyl-D-alanyl-D-alanine + UDP  (cytosol)
   Genes: U79_RS08265

9. glutamine synthetase (uaaGgla), EC 6.3.1.2
   ATP + Ammonium + Undecaprenyl-diphospho-N-acetylmuramoyl-(N-acetylglucosamine)-L-alanyl-gamma-D-glutamyl-L-lysyl-D-alanyl-D-alanine → ADP + H+ + phosphate + Undecaprenyl-diphospho-N-acetylmuramoyl-(N-acetylglucosamine)-L-alanyl-D-isoglutaminyl-L-lysyl-D-alanyl-D-alanine  (cytosol)
   Genes: U79_RS07475

10. phospho-N-acetylmuramoyl-pentapeptide-transferase (meso-2,6-diaminopimelate), EC 2.7.8.13
   Undecaprenyl phosphate + UDP-N-acetylmuramoyl-L-alanyl-D-glutamyl-meso-2,6-diaminopimeloyl-D-alanyl-D-alanine → Undecaprenyl-diphospho-N-acetylmuramoyl-L-alanyl-D-glutamyl-meso-2,6-diaminopimeloyl-D-alanyl-D-alanine + UMP  (cytosol)
   Genes: U79_RS06865

11. UDP-N-acetylglucosamine-N-acetylmuramyl-(pentapeptide)pyrophosphoryl-undecaprenol N-acetylglucosamine transferase, EC 2.4.1.227
   UDP-N-acetyl-alpha-D-glucosamine(2-) + Undecaprenyl-diphospho-N-acetylmuramoyl-L-alanyl-D-glutamyl-meso-2,6-diaminopimeloyl-D-alanyl-D-alanine → H+ + Undecaprenyl-diphospho-N-acetylmuramoyl-(N-acetylglucosamine)-L-ala-D-glu-meso-2,6-diaminopimeloyl-D-ala-D-ala + UDP  (cytosol)
   Genes: U79_RS08265

12. glutamine synthetase (uaagmda), EC 6.3.1.2
   ATP + Ammonium + Undecaprenyl-diphospho-N-acetylmuramoyl-(N-acetylglucosamine)-L-ala-D-glu-meso-2,6-diaminopimeloyl-D-ala-D-ala → ADP + H+ + phosphate + Undecaprenyl-diphospho-N-acetylmuramoyl-(N-acetylglucosamine)-L-alanyl-D-glutaminyl-meso-2,6-diaminopimeloyl-D-alanyl-D-alanine  (cytosol)
   Genes: U79_RS07475

13. Peptidoglycan subunit synthesis
   Peptidoglycan polymer (n-1 subunits) + H+ + Undecaprenyl-diphospho-N-acetylmuramoyl-(N-acetylglucosamine)-L-ala-D-glu-meso-2,6-diaminopimeloyl-D-ala-D-ala → Peptidoglycan polymer (n subunits) + CO2 + Undecaprenyl diphosphate  (cytosol)
   Genes: U79_RS08415 or U79_RS09745

14. undecaprenyl-diphosphatase, EC 3.6.1.27
   H2O + Undecaprenyl diphosphate → H+ + phosphate + Undecaprenyl phosphate  (cytosol)
   Genes: U79_RS04900

15. Teichoic acid glucose substituted export
   Peptidoglycan polymer (n-1 subunits) + Prenol-45n teichoic acid-glucose substituted ⇌ glycerol teichoic acid (n=45), linked, glucose substituted + Undecaprenyl phosphate  (cytosol)
   Genes: (U79_RS10570 or U79_RS04675) and (U79_RS10565 or U79_RS04680)

16. Teichoic acid unsubstituted export
   Peptidoglycan polymer (n-1 subunits) + Prenol-45n teichoic acid ⇌ glycerol teichoic acid (n=45), linked, unsubstituted + Undecaprenyl phosphate  (cytosol)
   Genes: (U79_RS04675 or U79_RS10570) and (U79_RS04680 or U79_RS10565)

17. Polyglycerol-phosphate alpha-glucosyltransferase
   Prenol-45n teichoic acid + 45 UDPglucose ⇌ 45 H+ + Prenol-45n teichoic acid-glucose substituted + 45 UDP  (cytosol)
   Genes: U79_RS04315 or U79_RS04320 or U79_RS16990

18. glucosamine-1-phosphate N-acetyltransferase, EC 2.3.1.157
   Acetyl-CoA + D-Glucosamine 1-phosphate → N-Acetyl-D-glucosamine 1-phosphate + CoA + H+  (cytosol)
   Genes: 1158477.3.2570_5_4.peg

19. glutamine synthetase (uaaAgld), EC 6.3.1.2
   ATP + Ammonium + Undecaprenyl-diphospho-N-acetylmuramoyl-(N-acetylglucosamine)-L-alanyl-D-glutamyl-L-lysyl-D-alanyl-D-alanine → ADP + H+ + phosphate + Undecaprenyl-diphospho-N-acetylmuramoyl-(N-acetylglucosamine)-L-alanyl-D-glutaminyl-L-lysyl-D-alanyl-D-alanine  (cytosol)
   Genes: U79_RS07475

20. Hexadecanoyl(palmitoyl)-glycerol-3-phosphate O-acyltransferase
   Glycerol 3-phosphate + fa6coa,Iso-C16:0 CoA Isohexadecanoyl-CoA ⇌ 1-hexadecanoyl-sn-glycerol 3-phosphate + CoA  (cytosol)
   Genes: U79_RS07880 and U79_RS07095

21. isoheptadecanoyl-UDP-glucosyltransferase (monoglucosyl)
   1,2-Diisoheptadecanoyl-sn-glycerol + UDPglucose ⇌ H+ + Monoglucosyl-1,2 diisoheptadecanoylglycerol + UDP  (cytosol)
   Genes: U79_RS06055

22. isoheptadecanoyl-UDP-glucosyltransferase (diglucosyl)
   Monoglucosyl-1,2 diisoheptadecanoylglycerol + UDPglucose ⇌ Diglucosyl-1,2 diisoheptadecanoylglycerol + H+ + UDP  (cytosol)
   Genes: U79_RS06055

23. isoheptadecanoyl-lipoteichoic acid synthesis (n=24), linked, unsubstituted, EC 2.7.8.12
   24 CDPglycerol + Diglucosyl-1,2 diisoheptadecanoylglycerol ⇌ 24 CMP + 24 H+ + Isoheptadecanoyllipoteichoic acid (n=24), linked, unsubstituted  (cytosol)

24. Isoheptadecanoyl-lipoteichoic acid synthesis n=24 linked glucose substituted
   Isoheptadecanoyllipoteichoic acid (n=24), linked, unsubstituted + 24 UDPglucose ⇌ 24 H+ + Isoheptadecanoyllipoteichoic acid (n=24), linked, glucose substituted + 24 UDP  (cytosol)
   Genes: U79_RS16990 or U79_RS04320 or U79_RS04315

25. Isoheptadecanoyl-lipoteichoic acid synthesis n=24 unlinked D-alanine substituted
   24 D-alanine + 24 ATP + Isoheptadecanoyllipoteichoic acid (n=24), linked, unsubstituted → 24 AMP + 24 H2O + Isoheptadecanoyllipoteichoic acid (n=24), linked, D-alanine substituted + 24 Diphosphate  (cytosol)
   Genes: U79_RS05665

26. isoheptadecanoyl-lipoteichoic acid synthesis (n=24), linked, N-acetylglucosamine substituted, EC 2.7.8.-
   Isoheptadecanoyllipoteichoic acid (n=24), linked, unsubstituted + 24 UDP-N-acetyl-alpha-D-glucosamine(2-) ⇌ 24 H+ + Isoheptadecanoyllipoteichoic acid (n=24), linked, N-acetyl-D-glucosamine + 24 UDP  (cytosol)
   Genes: U79_RS05215

27. isopentadecanoyl-UDP-glucosyltransferase (monoglucosyl)
   1,2-Diisopentadecanoyl-sn-glycerol + UDPglucose ⇌ H+ + Monoglucosyl-1,2 diisopentadecanoylglycerol + UDP  (cytosol)
   Genes: U79_RS06055

28. isopentadecanoyl-UDP-glucosyltransferase (diglucosyl)
   Monoglucosyl-1,2 diisopentadecanoylglycerol + UDPglucose ⇌ Diglucosyl-1,2 diisopentadecanoylglycerol + H+ + UDP  (cytosol)
   Genes: U79_RS06055

29. isotetradecanoyl-UDP-glucosyltransferase (monoglucosyl)
   1,2-Diisotetradecanoyl-sn-glycerol + UDPglucose ⇌ H+ + Monoglucosyl-1,2 diisotetradecanoylglycerol + UDP  (cytosol)
   Genes: U79_RS06055

30. isotetradecanoyl-UDP-glucosyltransferase (diglucosyl)
   Monoglucosyl-1,2 diisotetradecanoylglycerol + UDPglucose ⇌ Diglucosyl-1,2 diisotetradecanoylglycerol + H+ + UDP  (cytosol)
   Genes: U79_RS06055

31. isohexadecanoyl-UDP-glucosyltransferase (monoglucosyl)
   1,2-Diisohexadecanoyl-sn-glycerol + UDPglucose ⇌ H+ + Monoglucosyl-1,2 diisohexadecanoylglycerol + UDP  (cytosol)
   Genes: U79_RS06055

32. isohexadecanoyl-UDP-glucosyltransferase (diglucosyl)
   Monoglucosyl-1,2 diisohexadecanoylglycerol + UDPglucose ⇌ Diglucosyl-1,2 diisohexadecanoylglycerol + H+ + UDP  (cytosol)
   Genes: U79_RS06055

33. Myristoyl-UDP-glucosyltransferase monoglucosyl
   1,2-Diacyl-sn-glycerol (ditetradecanoyl, n-C14:0) + UDPglucose ⇌ H+ + Monoglucosyl-1,2 dimyristoylglycerol + UDP  (cytosol)
   Genes: U79_RS06055

34. Myristoyl-UDP-glucosyltransferase diglucosyl
   Monoglucosyl-1,2 dimyristoylglycerol + UDPglucose ⇌ Diglucosyl-1,2 dimyristoylglycerol + H+ + UDP  (cytosol)
   Genes: U79_RS06055

35. phosphoglucosamine mutase, EC 5.4.2.10
   D-Glucosamine 1-phosphate ⇌ D-Glucosamine 6-phosphate  (cytosol)
   Genes: 1158477.3.1523_3.peg or 1158477.3.1842_3.peg

36. Palmitoyl-UDP-glucosyltransferase monoglucosyl
   1,2-Diacyl-sn-glycerol (dihexadecanoyl, n-C16:0) + UDPglucose ⇌ H+ + Monoglucosyl-1,2 dipalmitoylglycerol + UDP  (cytosol)
   Genes: U79_RS06055

37. Palmitoyl-UDP-glucosyltransferase diglucosyl
   Monoglucosyl-1,2 dipalmitoylglycerol + UDPglucose ⇌ Diglucosyl-1,2 dipalmitoylglycerol + H+ + UDP  (cytosol)
   Genes: U79_RS06055

38. Stearoyl-glycerol-3-phosphate O-acyltransferase
   Glycerol 3-phosphate + Stearoyl-CoA (n-C18:0CoA) → 1-octadecanoyl-sn-glycerol 3-phosphate + CoA  (cytosol)
   Genes: U79_RS07880 and U79_RS07095

39. Stearoyl-UDP-glucosyltransferase monoglucosyl
   1,2-Diacyl-sn-glycerol (dioctadecanoyl, n-C18:0) + UDPglucose → H+ + Monoglucosyl-1,2 distearoylglycerol + UDP  (cytosol)
   Genes: U79_RS06055

40. Stearoyl-UDP-glucosyltransferase diglucosyl
   Monoglucosyl-1,2 distearoylglycerol + UDPglucose → Diglucosyl-1,2 distearoylglycerol + H+ + UDP  (cytosol)
   Genes: U79_RS06055

41. stearoyl-lipoteichoic acid synthesis (n=24), linked, unsubstituted, EC 2.7.8.12
   24 CDPglycerol + Diglucosyl-1,2 distearoylglycerol ⇌ 24 CMP + 24 H+ + Stearoyllipoteichoic acid (n=24), linked, unsubstituted  (cytosol)

42. Stearoyl-lipoteichoic acsd synthesis n=24 linked glucose substituted
   Stearoyllipoteichoic acid (n=24), linked, unsubstituted + 24 UDPglucose ⇌ 24 H+ + Stearoyllipoteichoic acid (n=24), linked, glucose substituted + 24 UDP  (cytosol)
   Genes: U79_RS04315 or U79_RS04320 or U79_RS16990

43. Stearoyl-lipoteichoic acid synthesis n=24 unlinked D-alanine substituted
   24 D-alanine + 24 ATP + Stearoyllipoteichoic acid (n=24), linked, unsubstituted → 24 AMP + 24 H2O + 24 Diphosphate + Stearoyllipoteichoic acid (n=24), linked, D-alanine substituted  (cytosol)
   Genes: U79_RS05665

44. stearoyl-lipoteichoic acid synthesis (n=24), linked, N-acetylglucosamine substituted, EC 2.7.8.-
   Stearoyllipoteichoic acid (n=24), linked, unsubstituted + 24 UDP-N-acetyl-alpha-D-glucosamine(2-) ⇌ 24 H+ + Stearoyllipoteichoic acid (n=24), linked, N-acetyl-D-glucosamine + 24 UDP  (cytosol)
   Genes: U79_RS05215

45. Tetradecanoyl-CoA(myristoyl)-glycerol-3-phosphate O-acyltransferase
   Glycerol 3-phosphate + Tetradecanoyl-CoA (n-C14:0CoA) ⇌ 1-tetradecanoyl-sn-glycerol 3-phosphate + CoA  (cytosol)
   Genes: U79_RS07095 and U79_RS07880

46. anteisoheptadecanoyl-lipoteichoic acid synthesis (n=24), linked, unsubstituted, EC 2.7.8.12
   24 CDPglycerol + Diglucosyl-1,2 dianteisoheptadecanoylglycerol ⇌ Anteisoheptadecanoyllipoteichoic acid (n=24), linked, unsubstituted + 24 CMP + 24 H+  (cytosol)

47. Anteisoheptadecanoyl-lipoteichoic acid synthesis n=24 linked glucose substituted
   Anteisoheptadecanoyllipoteichoic acid (n=24), linked, unsubstituted + 24 UDPglucose ⇌ Anteisoheptadecanoyllipoteichoic acid (n=24), linked, glucose substituted + 24 H+ + 24 UDP  (cytosol)
   Genes: U79_RS16990 or U79_RS04320 or U79_RS04315

48. Anteisoheptadecanoyl-lipoteichoic acid synthesis n=24 unlinked D-alanine substituted
   Anteisoheptadecanoyllipoteichoic acid (n=24), linked, unsubstituted + 24 D-alanine + 24 ATP → Anteisoheptadecanoyllipoteichoic acid (n=24), linked, D-alanine substituted + 24 AMP + 24 H2O + 24 Diphosphate  (cytosol)
   Genes: U79_RS05665

49. anteisoheptadecanoyl-lipoteichoic acid synthesis (n=24), linked, N-acetylglucosamine substituted, EC 2.7.8.-
   Anteisoheptadecanoyllipoteichoic acid (n=24), linked, unsubstituted + 24 UDP-N-acetyl-alpha-D-glucosamine(2-) ⇌ Anteisoheptadecanoyllipoteichoic acid (n=24), linked, N-acetyl-D-glucosamine + 24 H+ + 24 UDP  (cytosol)
   Genes: U79_RS05215

50. Myristoyl-lipoteichoic acid synthesis n=24 linked glucose substituted
   Myristoyllipoteichoic acid (n=24), linked, unsubstituted + 24 UDPglucose ⇌ 24 H+ + Myristoyllipoteichoic acid (n=24), linked, glucose substituted + 24 UDP  (cytosol)
   Genes: U79_RS16990 or U79_RS04315 or U79_RS04320

51. Palmitoyl-lipoteichoic acid synthesis n=24 linked glucose substituted
   Palmitoyllipoteichoic acid (n=24), linked, unsubstituted + 24 UDPglucose ⇌ 24 H+ + Palmitoyllipoteichoic acid (n=24), linked, glucose substituted + 24 UDP  (cytosol)
   Genes: U79_RS16990 or U79_RS04315 or U79_RS04320

52. Anteisopentadecanoyl-lipoteichoic acid synthesis n=24 linked glucose substituted
   Anteisopentadecanoyllipoteichoic acid (n=24), linked, unsubstituted + 24 UDPglucose ⇌ Anteisopentadecanoyllipoteichoic acid (n=24), linked, glucose substituted + 24 H+ + 24 UDP  (cytosol)
   Genes: U79_RS04315 or U79_RS04320 or U79_RS16990

53. Isotetradecanoyl-lipoteichoic acid synthesis n=24 linked glucose substituted
   Isotetradecanoyllipoteichoic acid (n=24), linked, unsubstituted + 24 UDPglucose ⇌ 24 H+ + Isotetradecanoyllipoteichoic acid (n=24), linked, glucose substituted + 24 UDP  (cytosol)
   Genes: U79_RS16990 or U79_RS04320 or U79_RS04315

54. Isopentadecanoyl-lipoteichoic acid synthesis n=24 linked glucose substituted
   Isopentadecanoyllipoteichoic acid (n=24), linked, unsubstituted + 24 UDPglucose ⇌ 24 H+ + Isopentadecanoyllipoteichoic acid (n=24), linked, glucose substituted + 24 UDP  (cytosol)
   Genes: U79_RS04320 or U79_RS04315 or U79_RS16990

55. Isohexadecanoyl-lipoteichoic acid synthesis n=24 linked glucose substituted
   Isohexadecanoyllipoteichoic acid (n=24), linked, unsubstituted + 24 UDPglucose ⇌ 24 H+ + Isohexadecanoyllipoteichoic acid (n=24), linked, glucose substituted + 24 UDP  (cytosol)
   Genes: U79_RS16990 or U79_RS04320 or U79_RS04315

56. Myristoyl-lipoteichoic acid synthesis n=24 unlinked D-alanine substituted
   24 D-alanine + 24 ATP + Myristoyllipoteichoic acid (n=24), linked, unsubstituted → 24 AMP + 24 H2O + Myristoyllipoteichoic acid (n=24), linked, D-alanine substituted + 24 Diphosphate  (cytosol)
   Genes: U79_RS05665

57. Palmitoyl-lipoteichoic acid synthesis n=24 unlinked D-alanine substituted
   24 D-alanine + 24 ATP + Palmitoyllipoteichoic acid (n=24), linked, unsubstituted → 24 AMP + 24 H2O + Palmitoyllipoteichoic acid (n=24), linked, D-alanine substituted + 24 Diphosphate  (cytosol)
   Genes: U79_RS05665

58. Anteisopentadecanoyl-lipoteichoic acid synthesis n=24 unlinked D-alanine substituted
   Anteisopentadecanoyllipoteichoic acid (n=24), linked, unsubstituted + 24 D-alanine + 24 ATP → Anteisopentadecanoyllipoteichoic acid (n=24), linked, D-alanine substituted + 24 AMP + 24 H2O + 24 Diphosphate  (cytosol)
   Genes: U79_RS05665

59. Isotetradecanoyl-lipoteichoic acid synthesis n=24 unlinked D-alanine substituted
   24 D-alanine + 24 ATP + Isotetradecanoyllipoteichoic acid (n=24), linked, unsubstituted → 24 AMP + 24 H2O + Isotetradecanoyllipoteichoic acid (n=24), linked, D-alanine substituted + 24 Diphosphate  (cytosol)
   Genes: U79_RS05665

60. Isopentadecanoyl-lipoteichoic acid synthesis n=24 unlinked D-alanine substituted
   24 D-alanine + 24 ATP + Isopentadecanoyllipoteichoic acid (n=24), linked, unsubstituted → 24 AMP + 24 H2O + Isopentadecanoyllipoteichoic acid (n=24), linked, D-alanine substituted + 24 Diphosphate  (cytosol)
   Genes: U79_RS05665

61. Isohexadecanoyl-lipoteichoic acid synthesis n=24 unlinked D-alanine substituted
   24 D-alanine + 24 ATP + Isohexadecanoyllipoteichoic acid (n=24), linked, unsubstituted → 24 AMP + 24 H2O + Isohexadecanoyllipoteichoic acid (n=24), linked, D-alanine substituted + 24 Diphosphate  (cytosol)
   Genes: U79_RS05665

62. myristoyl-lipoteichoic acid synthesis (n=24), linked, N-acetylglucosamine substituted, EC 2.7.8.-
   Myristoyllipoteichoic acid (n=24), linked, unsubstituted + 24 UDP-N-acetyl-alpha-D-glucosamine(2-) ⇌ 24 H+ + Myristoyllipoteichoic acid (n=24), linked, N-acetyl-D-glucosamine + 24 UDP  (cytosol)
   Genes: U79_RS05215

63. palmitoyl-lipoteichoic acid synthesis (n=24), linked, N-acetylglucosamine substituted, EC 2.7.8.-
   Palmitoyllipoteichoic acid (n=24), linked, unsubstituted + 24 UDP-N-acetyl-alpha-D-glucosamine(2-) ⇌ 24 H+ + Palmitoyllipoteichoic acid (n=24), linked, N-acetyl-D-glucosamine + 24 UDP  (cytosol)
   Genes: U79_RS05215

64. anteisopentadecanoyl-lipoteichoic acid synthesis (n=24), linked, N-acetylglucosamine substituted, EC 2.7.8.-
   Anteisopentadecanoyllipoteichoic acid (n=24), linked, unsubstituted + 24 UDP-N-acetyl-alpha-D-glucosamine(2-) ⇌ Anteisopentadecanoyllipoteichoic acid (n=24), linked, N-acetyl-D-glucosamine + 24 H+ + 24 UDP  (cytosol)
   Genes: U79_RS05215

65. isotetradecanoyl-lipoteichoic acid synthesis (n=24), linked, N-acetylglucosamine substituted, EC 2.7.8.-
   Isotetradecanoyllipoteichoic acid (n=24), linked, unsubstituted + 24 UDP-N-acetyl-alpha-D-glucosamine(2-) ⇌ 24 H+ + Isotetradecanoyllipoteichoic acid (n=24), linked, N-acetyl-D-glucosamine + 24 UDP  (cytosol)
   Genes: U79_RS05215

66. isopentadecanoyl-lipoteichoic acid synthesis (n=24), linked, N-acetylglucosamine substituted, EC 2.7.8.-
   Isopentadecanoyllipoteichoic acid (n=24), linked, unsubstituted + 24 UDP-N-acetyl-alpha-D-glucosamine(2-) ⇌ 24 H+ + Isopentadecanoyllipoteichoic acid (n=24), linked, N-acetyl-D-glucosamine + 24 UDP  (cytosol)
   Genes: U79_RS05215

67. isohexadecanoyl-lipoteichoic acid synthesis (n=24), linked, N-acetylglucosamine substituted, EC 2.7.8.-
   Isohexadecanoyllipoteichoic acid (n=24), linked, unsubstituted + 24 UDP-N-acetyl-alpha-D-glucosamine(2-) ⇌ 24 H+ + Isohexadecanoyllipoteichoic acid (n=24), linked, N-acetyl-D-glucosamine + 24 UDP  (cytosol)
   Genes: U79_RS05215

68. UDP-N-acetylenolpyruvoylglucosamine reductase, EC 1.1.1.158
   H+ + NADPH + UDP-N-acetyl-3-O-(1-carboxyvinyl)-D-glucosamine → NADP+ + UDP-N-acetylmuramate  (cytosol)
   Genes: U79_RS05170

69. UDP-N-acetylmuramoyl-L-alanine synthetase, EC 6.3.2.8
   L-alanine + ATP + UDP-N-acetylmuramate → ADP + H+ + phosphate + UDP-N-acetylmuramoyl-L-alanine  (cytosol)
   Genes: U79_RS09790

70. UDP-N-acetylmuramoyl-L-alanyl-D-glutamate synthetase, EC 6.3.2.9
   ATP + D-Glutamate + UDP-N-acetylmuramoyl-L-alanine → ADP + H+ + phosphate + UDP-N-acetylmuramoyl-L-alanyl-D-glutamate  (cytosol)
   Genes: U79_RS06870

71. UDP-N-acetylmuramoyl-L-alanyl-D-glutamyl-meso-2,6-diaminopimelate synthetase, EC 6.3.2.13
   meso-2,6-Diaminoheptanedioate + ATP + UDP-N-acetylmuramoyl-L-alanyl-D-glutamate → ADP + H+ + phosphate + UDP-N-acetylmuramoyl-L-alanyl-D-gamma-glutamyl-meso-2,6-diaminopimelate  (cytosol)

72. UDP-N-acetylmuramoyl-L-alanyl-D-glutamyl-meso-2,6-diaminopimeloyl-D-alanyl-D-alanine synthetase, EC 6.3.2.15
   D-Alanyl-D-alanine + ATP + UDP-N-acetylmuramoyl-L-alanyl-D-gamma-glutamyl-meso-2,6-diaminopimelate → ADP + H+ + phosphate + UDP-N-acetylmuramoyl-L-alanyl-D-glutamyl-meso-2,6-diaminopimeloyl-D-alanyl-D-alanine  (cytosol)

73. Undecaprenyl diphosphate synthase, EC 2.5.1.31
   Farnesyl diphosphate + 8 Isopentenyl diphosphate → 8 Diphosphate + Undecaprenyl diphosphate  (cytosol)
   Genes: U79_RS07235

74. URFGTT, EC 2.1.1.-
   2-Octaprenyl-6-methoxy-1,4-benzoquinone + S-Adenosyl-L-methionine → 2-Octaprenyl-3-methyl-6-methoxy-1,4-benzoquinone + S-Adenosyl-L-homocysteine + H+  (cytosol)
   Genes: 1158477.3.2178_14.peg or 1158477.3.913_13.peg

Genes: U79_RS05215, U79_RS05655, U79_RS05650, U79_RS05665, U79_RS05660, U79_RS04685, 1158477.3.2570_5_4.peg, U79_RS07475, U79_RS07880, U79_RS07095, U79_RS06055, U79_RS06865, U79_RS08415, U79_RS09745, 1158477.3.1523_3.peg, 1158477.3.1842_3.peg, U79_RS04315, U79_RS04320, U79_RS16990, U79_RS04675, U79_RS10570, U79_RS04680, U79_RS10565, U79_RS15020, U79_RS08265, U79_RS06870, U79_RS09790, U79_RS05170, U79_RS04900, U79_RS07235, 1158477.3.2178_14.peg, 1158477.3.913_13.peg